Citric acid cycle in Salmonella enterica subsp enterica serovar Enteritidis str CDC 2010K 0895
Subsystem of AGORA2 Salmonella enterica subsp enterica serovar Enteritidis str CDC 2010K 0895, a genome-scale metabolic model of Salmonella enterica subsp enterica serovar Enteritidis str CDC 2010K 0895, version 2.01. It holds 22 reactions and 33 genes.

- Citrate <=> cis-Aconitate + Water in the cytosol. aconitase (half-reaction A, Citrate hydro-lyase) (EC 4.2.1.3), encoded by SEEE0895_RS26250 or (SEEE0895_RS43440 and SEEE0895_RS43440).
- cis-Aconitate + Water <=> Isocitrate in the cytosol. aconitase (half-reaction B, Isocitrate hydro-lyase) (EC 4.2.1.3), encoded by SEEE0895_RS26250 or (SEEE0895_RS43440 and SEEE0895_RS43440).
- Isocitrate + Nicotinamide adenine dinucleotide => 2-Oxoglutarate + Carbon dioxide + Nicotinamide adenine dinucleotide - reduced in the cytosol. isocitrate dehydrogenase NAD irreversible, no gene assigned.
- 2-Oxoglutarate + proton + Thiamine diphosphate => 3-Carboxy-1-hydroxypropyl-ThPP + Carbon dioxide in the cytosol. 2-oxoglutarate dehydrogenase (EC 1.2.4.2), encoded by 885384.3.1686_11.peg or 885384.3.1687_12.peg or 885384.3.467_13.peg.
- 3-Carboxy-1-hydroxypropyl-ThPP + lipoamide <=> S-Succinyldihydrolipoamide + Thiamine diphosphate in the cytosol. 3-Carboxy-1-hydroxypropyl-ThPP:lipoamide (EC 1.2.4.2), encoded by 885384.3.1686_11.peg or 885384.3.1687_12.peg or 885384.3.467_13.peg.
- Isocitrate + Nicotinamide adenine dinucleotide phosphate => 2-Oxoglutarate + Carbon dioxide + Nicotinamide adenine dinucleotide phosphate - reduced in the cytosol. Isocitrate Dehydrogenase (NADP) (EC 1.1.1.42), encoded by 885384.3.4665_7.peg.
- Isocitrate => glyoxylate + Succinate in the cytosol. Isocitrate lyase (EC 4.1.3.1), encoded by 885384.3.932_41.peg.
- Flavin adenine dinucleotide oxidized + Succinate => Flavin adenine dinucleotide reduced + Fumarate in the cytosol. succinate dehydrogenase, no gene assigned.
- Fumarate + Menaquinol 8 => Menaquinone 8 + Succinate in the cytosol. fumarate reductase (EC 1.3.99.1), encoded by 885384.3.1077_26.peg or 885384.3.1078_24.peg.
- Menaquinone 8 + Succinate => Fumarate + Menaquinol 8 in the cytosol. succinate dehydrogenase (irreversible) (menaquinone8), encoded by 885384.3.1682_29.peg or 885384.3.1683_33.peg.
- 2-Demethylmenaquinol 8 + Fumarate => 2-Demethylmenaquinone 8 + Succinate in the cytosol. fumarate reductase (EC 1.3.99.1), encoded by 885384.3.1077_26.peg or 885384.3.1078_24.peg.
- Ubiquinone-8 + Succinate => Fumarate + Ubiquinol-8 in the cytosol. succinate dehydrogenase (irreversible) (EC 1.3.5.2), encoded by 885384.3.1682_29.peg or 885384.3.1683_33.peg.
- Fumarate + Ubiquinol-8 => Ubiquinone-8 + Succinate in the cytosol. fumarate reductase (EC 1.3.99.1), no gene assigned.
- ATP + Coenzyme A + Succinate <=> ADP + hydrogenphosphate + Succinyl-CoA in the cytosol. succinyl-CoA synthetase (ADP-forming) (EC 6.2.1.5), encoded by 885384.3.1688_21.peg or 885384.3.1689_20.peg.
- dihydrolipoamide + Succinyl-CoA => S-Succinyldihydrolipoamide + Coenzyme A in the cytosol. succinyl-CoA:enzyme N6-(dihydrolipoyl)lysine S-succinyltransferase, irreversible, encoded by 885384.3.1686_11.peg or 885384.3.1687_12.peg or 885384.3.467_13.peg.
- Fumarate + Water <=> L-malate in the cytosol. Fumarase (EC 4.2.1.2), encoded by 885384.3.1038_35.peg or 885384.3.1063_36.peg or 885384.3.4417_36.peg or 885384.3.4418_34.peg.
- L-malate + Nicotinamide adenine dinucleotide <=> proton + Nicotinamide adenine dinucleotide - reduced + Oxaloacetate in the cytosol. Malate Dehydrogenase (EC 1.1.1.299, 1.1.1.37), encoded by 885384.3.6_38.peg.
- Citrate + Coenzyme A + proton <=> Acetyl-CoA + Water + Oxaloacetate in the cytosol. Oxaloacetate synthase, reversible (EC 2.3.3.1, 2.3.3.3, 4.1.3.7), encoded by 885384.3.1681.peg.
- ATP + Oxaloacetate => ADP + Carbon dioxide + Phosphoenolpyruvate in the cytosol. phosphoenolpyruvate carboxykinase (EC 4.1.1.49), encoded by SEEE0895_RS32995.
- L-malate + Nicotinamide adenine dinucleotide => Carbon dioxide + Nicotinamide adenine dinucleotide - reduced + Pyruvate in the cytosol. malic enzyme (NAD) (EC 1.1.1.38), encoded by SEEE0895_RS44270.
- Citrate => Acetate + Oxaloacetate in the cytosol. Citrate Lyase (EC 4.1.3.6), encoded by (SEEE0895_RS31505 or SEEE0895_RS37240) or (SEEE0895_RS37245 or SEEE0895_RS31500) or (SEEE0895_RS37235 or SEEE0895_RS31510).
- Flavin adenine dinucleotide reduced + Ubiquinone-8 <=> Flavin adenine dinucleotide oxidized + Ubiquinol-8 in the cytosol. succinate dehyrdogenase (EC 1.3.99.1), encoded by ((SEEE0895_RS29155 or SEEE0895_RS32005) and (SEEE0895_RS32010 or SEEE0895_RS29150)) or SEEE0895_RS31995 or SEEE0895_RS32000.

Genes: 885384.3.1686_11.peg, 885384.3.1687_12.peg, 885384.3.467_13.peg, SEEE0895_RS26250, SEEE0895_RS43440, SEEE0895_RS31505, SEEE0895_RS37240, SEEE0895_RS37245, SEEE0895_RS31500, SEEE0895_RS37235, SEEE0895_RS31510, 885384.3.1077_26.peg, 885384.3.1078_24.peg, 885384.3.1038_35.peg, 885384.3.1063_36.peg, 885384.3.4417_36.peg, 885384.3.4418_34.peg, 885384.3.4665_7.peg, 885384.3.932_41.peg, 885384.3.6_38.peg, SEEE0895_RS44270, 885384.3.1681.peg, SEEE0895_RS32995, SEEE0895_RS29155, SEEE0895_RS32005, SEEE0895_RS32010, SEEE0895_RS29150, SEEE0895_RS31995, SEEE0895_RS32000, 885384.3.1682_29.peg, 885384.3.1683_33.peg, 885384.3.1688_21.peg, 885384.3.1689_20.peg